C_symbiosum (DriesClose/Validation-PaRMMoSaHN): cyanide degradation
Organism: an organism or community that the file does not name
3 reactions and 1 gene.

reaction | equation | compartment | EC | gene rule | PMID
Cysteine hydrogen-sulfide-lyase (adding HCN) | HCN + Cysteine <-> H+ + H2S + L-3-Cyanoalanine | cytosol | 4.4.1.9 | NOEMGP_13155 | -
L-cysteine hydrogen-sulfide-lyase (adding HCN) | L-Cysteine + HCN -> H+ + H2S + L-3-Cyanoalanine | cytosol | 4.4.1.9 | NOEMGP_13155 | -
Cysteine hydrogen-sulfide-lyase (adding HCN) | HCN + D-Cysteine -> H+ + H2S + L-3-Cyanoalanine | cytosol | 4.4.1.9 | NOEMGP_13155 | -